Pathway: Histidine metabolism - Sinorhizobium meliloti Rm41
KEGG pathway smi00340
Organism: Sinorhizobium meliloti Rm41 (Prokaryotes > Bacteria > Alphaproteobacteria > Sinorhizobium)
The steps and any description are KEGG's general ones. This genome's genes are matched to them by orthology.
Class: Metabolism > Amino acid metabolism

Histidine biosynthesis, PRPP => histidine (module M00026, complete in this genome):
1) 5-Phospho-alpha-D-ribose 1-diphosphate <=> 1-(5-Phospho-D-ribosyl)-ATP. 1-(5-Phospho-D-ribosyl)-ATP + Diphosphate <=> ATP + 5-Phospho-alpha-D-ribose 1-diphosphate (R01071, EC 2.4.2.17). Catalysed by ATP phosphoribosyltransferase: hisG (BN406_00445); ATP phosphoribosyltransferase regulatory subunit: hisZ (BN406_00444).
2) 1-(5-Phospho-D-ribosyl)-ATP => Phosphoribosyl-AMP. 1-(5-Phospho-D-ribosyl)-ATP + H2O <=> Phosphoribosyl-AMP + Diphosphate (R04035, EC 3.6.1.31). Catalysed by phosphoribosyl-ATP pyrophosphohydrolase: hisE (BN406_03184).
3) Phosphoribosyl-AMP => 5-(5-Phospho-D-ribosylaminoformimino)-1-(5-phosphoribosyl)-imidazole-4-carboxamide. Phosphoribosyl-AMP + H2O <=> 5-(5-Phospho-D-ribosylaminoformimino)-1-(5-phosphoribosyl)-imidazole-4-carboxamide (R04037, EC 3.5.4.19). Catalysed by phosphoribosyl-AMP cyclohydrolase: hisI (BN406_01151).
4) 5-(5-Phospho-D-ribosylaminoformimino)-1-(5-phosphoribosyl)-imidazole-4-carboxamide <=> N-(5'-Phospho-D-1'-ribulosylformimino)-5-amino-1-(5''-phospho-D-ribosyl)-4-imidazolecarboxamide (R04640, EC 5.3.1.16). Catalysed by phosphoribosylformimino-5-aminoimidazole carboxamide ribotide isomerase: hisA (BN406_03186).
5) N-(5'-Phospho-D-1'-ribulosylformimino)-5-amino-1-(5''-phospho-D-ribosyl)-4-imidazolecarboxamide => D-erythro-1-(Imidazol-4-yl)glycerol 3-phosphate. N-(5'-Phospho-D-1'-ribulosylformimino)-5-amino-1-(5''-phospho-D-ribosyl)-4-imidazolecarboxamide + L-Glutamine <=> D-erythro-1-(Imidazol-4-yl)glycerol 3-phosphate + 1-(5'-Phosphoribosyl)-5-amino-4-imidazolecarboxamide + L-Glutamate (R04558, EC 4.3.2.10). Catalysed by imidazole glycerol-phosphate synthase subunit HisF: hisF (BN406_03185); imidazole glycerol-phosphate synthase subunit HisH: hisH (BN406_03187).
6) D-erythro-1-(Imidazol-4-yl)glycerol 3-phosphate => 3-(Imidazol-4-yl)-2-oxopropyl phosphate. D-erythro-1-(Imidazol-4-yl)glycerol 3-phosphate <=> 3-(Imidazol-4-yl)-2-oxopropyl phosphate + H2O (R03457, EC 4.2.1.19). Catalysed by imidazoleglycerol-phosphate dehydratase: hisB (BN406_03189).
7) 3-(Imidazol-4-yl)-2-oxopropyl phosphate <=> L-Histidinol phosphate. L-Histidinol phosphate + 2-Oxoglutarate <=> 3-(Imidazol-4-yl)-2-oxopropyl phosphate + L-Glutamate (R03243, EC 2.6.1.9). Catalysed by histidinol-phosphate aminotransferase: BN406_00708, hisC1 (BN406_02520), hisC2 (BN406_03069), hisC3 (BN406_03628).
8) L-Histidinol phosphate => L-Histidinol. L-Histidinol phosphate + H2O <=> L-Histidinol + Orthophosphate (R03013, EC 3.1.3.15). Catalysed by histidinol-phosphatase: IMPL2 (BN406_02681), BN406_03887.
9) L-Histidinol => L-Histidinal. L-Histidinol + NAD+ <=> L-Histidinal + NADH + H+ (R03012, EC 1.1.1.23). Catalysed by histidinol dehydrogenase: hisD1 (BN406_00228), hisD2 (BN406_03634).
10) L-Histidinal => L-Histidine. L-Histidinal + H2O + NAD+ <=> L-Histidine + NADH + H+ (R01163, EC 1.1.1.23). Catalysed by histidinol dehydrogenase: hisD1, hisD2.

Histidine degradation, histidine => N-formiminoglutamate => glutamate (module M00045, complete in this genome):
1) L-Histidine => Urocanate. L-Histidine <=> Urocanate + Ammonia (R01168, EC 4.3.1.3). Catalysed by histidine ammonia-lyase: hutH (BN406_02560), BN406_03581, hutH (BN406_05826).
2) Urocanate => 4-Imidazolone-5-propanoate. 4-Imidazolone-5-propanoate <=> Urocanate + H2O (R02914, EC 4.2.1.49). Catalysed by urocanate hydratase: hutU (BN406_05828).
3) 4-Imidazolone-5-propanoate => N-Formimino-L-glutamate. 4-Imidazolone-5-propanoate + H2O <=> N-Formimino-L-glutamate (R02288, EC 3.5.2.7). Catalysed by imidazolonepropionase: hutI (BN406_05825).
4) N-Formimino-L-glutamate => N-Formyl-L-glutamate. N-Formimino-L-glutamate + H2O <=> N-Formyl-L-glutamate + Ammonia (R02286, EC 3.5.3.13). Catalysed by formimidoylglutamate deiminase: BN406_02556.
5) N-Formyl-L-glutamate => L-Glutamate. N-Formyl-L-glutamate + H2O <=> Formate + L-Glutamate (R00525, EC 3.5.1.68). Catalysed by N-formylglutamate deformylase: BN406_05827.

Further reactions:
* L-Glutamate + L-Cysteine => gamma-L-Glutamyl-L-cysteine. ATP + L-Glutamate + L-Cysteine <=> ADP + Orthophosphate + gamma-L-Glutamyl-L-cysteine (R00894, EC 6.3.2.2). Catalysed by glutamate---cysteine ligase: gsh1 (BN406_00427).
* Imidazole-4-acetaldehyde => Imidazole-4-acetate. Imidazole-4-acetaldehyde + NAD+ + H2O <=> Imidazole-4-acetate + NADH + H+ (R04065, EC 1.2.1.3). Catalysed by aldehyde dehydrogenase (NAD+): BN406_02352, BN406_03510, BN406_03712, aldA (BN406_04757), BN406_05853.

Modules complete in this genome:
* Histidine biosynthesis, PRPP => histidine (M00026)
* Histidine degradation, histidine => N-formiminoglutamate => glutamate (M00045)
